One subsystem of Sc_iND750 (matthiaskoenig/cyfluxviz-toolbox), a genome-scale metabolic model of Saccharomyces cerevisiae S288C: 16 reactions and 9 genes.

reaction | equation | compartment | EC | gene rule | PMID
acyl carrier protein synthase mitochondrial | CoA + H2O → 2 H + Pantetheine 4 phosphate + Adenosine 3 5 bisphosphate | mitochondria | 3, 3.6.1.- | PPT2 [YPL148C] | -
panthetheine phosphate adenylyltransferase | ATP + H + Pantetheine 4 phosphate → Dephospho CoA + Diphosphate | mitochondria | 2.7.7.3 | - | -
dephospho CoA kinase mitochondrial | ATP + Dephospho CoA → ADP + CoA + H | mitochondria | 2.7.1.24 | - | -
adenosylmethionine 8 amino 7 oxononanoate transaminase | 8 Amino 7 oxononanoate + S Adenosyl L methionine ⇌ S Adenosyl 4 methylthio 2 oxobutanoate + 7 8 Diaminononanoate | cytosol | 2.6.1.62 | BIO3 [YNR058W] | -
dethiobiotin synthase | ATP + CO2 + 7 8 Diaminononanoate ⇌ ADP + Dethiobiotin + 3 H + Phosphate | cytosol | 6.3.3.3 | BIO4 [YNR057C] | -
biotin synthase | Dethiobiotin + Sulfur S ⇌ Biotin + 2 H | cytosol | 2.8.1.6 | BIO2 [YGR286C] | -
aspartate 1 decarboxylase | L Aspartate + H → beta Alanine + CO2 | cytosol | 4.1.1.11 | - | -
pantothenate synthase | beta Alanine + ATP + R Pantoate → AMP + H + R Pantothenate + Diphosphate | cytosol | 6.3.2.1 | PAN6 [YIL145C] | -
pantothenate kinase | ATP + R Pantothenate → D 4 Phosphopantothenate + ADP + H | cytosol | 2.7.1.33 | CAB1 [YDR531W] | -
phosphopantothenate cysteine ligase | D 4 Phosphopantothenate + CTP + L Cysteine → N R 4 Phosphopantothenoyl L cysteine + CMP + H + Diphosphate | cytosol | 6.3.2.5 | - | -
phosphopantothenoylcysteine decarboxylase | N R 4 Phosphopantothenoyl L cysteine + H → CO2 + Pantetheine 4 phosphate | cytosol | 4.1.1.36 | - | -
pantetheine phosphate adenylyltransferase | ATP + H + Pantetheine 4 phosphate → Dephospho CoA + Diphosphate | cytosol | 2.7.7.3 | - | -
dephospho CoA kinase | ATP + Dephospho CoA → ADP + CoA + H | cytosol | 2.7.1.24 | - | -
2 dehydropantoate 2 reductase mitochondrial | 2 Dehydropantoate + H + Nicotinamide adenine dinucleotide phosphate reduced → NADP+ + R Pantoate | mitochondria | 1.1.1.169 | ILV5 [YLR355C] | -
3 methyl 2 oxobutanoate hydroxymethyltransferase | 3 Methyl 2 oxobutanoate + H2O + 5 10 Methylenetetrahydrofolate → 2 Dehydropantoate + 5 6 7 8 Tetrahydrofolate | cytosol | 2.1.2.11 | ECM31 [YBR176W] | -
2 dehydropantoate 2 reductase | 2 Dehydropantoate + H + Nicotinamide adenine dinucleotide phosphate reduced → NADP+ + R Pantoate | cytosol | 1.1.1.169 | PAN5 [YHR063C] | -

Genes: PPT2, BIO3, BIO2, BIO4, PAN5, ILV5, ECM31, PAN6, CAB1

Subsystem: Pantothenate and CoA Biosynthesis